The Consensus Genome-Scale Metabolic Model of Yeast (SysBioChalmers/overflow): Reactions with no subsystem (part 8 of 9)
Organism: an organism or community that the file does not name
1504 reactions and 260 genes.

1215. 1-acylglycerophosphoethanolamine (18:0) transport, ER membrane-lipid particle
   1-acylglycerophosphoethanolamine (18:0) [endoplasmic reticulum membrane] <-> 1-acylglycerophosphoethanolamine (18:0) [lipid particle]

1216. 1-acylglycerophosphoethanolamine (18:1) transport, ER membrane-lipid particle
   1-acylglycerophosphoethanolamine (18:1) [endoplasmic reticulum membrane] <-> 1-acylglycerophosphoethanolamine (18:1) [lipid particle]

1217. phosphatidate (1-16:0, 2-18:1) transport, lipid particle-ER membrane
   phosphatidate (1-16:0, 2-18:1) [lipid particle] <-> phosphatidate (1-16:0, 2-18:1) [endoplasmic reticulum membrane]

1218. phosphatidate (1-16:0, 2-18:1) transport, ER membrane-mitochondrial membrane
   phosphatidate (1-16:0, 2-18:1) [endoplasmic reticulum membrane] <-> phosphatidate (1-16:0, 2-18:1) [mitochondrial membrane]

1219. phosphatidate (1-16:0, 2-18:1) transport, ER membrane-Golgi membrane
   phosphatidate (1-16:0, 2-18:1) [endoplasmic reticulum membrane] <-> phosphatidate (1-16:0, 2-18:1) [Golgi membrane]

1220. PA phosphatase (1-16:0, 2-18:1), Golgi membrane, EC 3.1.3.-, 3.1.3.4
   H2O + phosphatidate (1-16:0, 2-18:1) -> phosphate + diglyceride (1-16:0, 2-18:1)  (Golgi membrane)
   Genes: COBRAProtein229 [LPP1]
   Evidence: PMID 22345606

1221. PA kinase (1-16:0, 2-18:1), Golgi membrane
   phosphatidate (1-16:0, 2-18:1) + ATP <-> ADP + 1,2-diacylglycerol 3-diphosphate (1-16:0, 2-18:1)  (Golgi membrane)

1222. DGPP phosphatase (1-16:0, 2-18:1), Golgi membrane, EC 3.1.3.-, 3.1.3.4
   H2O + 1,2-diacylglycerol 3-diphosphate (1-16:0, 2-18:1) -> phosphate + phosphatidate (1-16:0, 2-18:1) + H+  (Golgi membrane)
   Genes: COBRAProtein229 [LPP1]
   Evidence: PMID 22345606

1223. phosphatidate (1-16:0, 2-18:1) transport, ER membrane-vacuolar membrane
   phosphatidate (1-16:0, 2-18:1) [endoplasmic reticulum membrane] <-> phosphatidate (1-16:0, 2-18:1) [vacuolar membrane]

1224. PA kinase (1-16:0, 2-18:1), vacuolar membrane
   phosphatidate (1-16:0, 2-18:1) + ATP <-> ADP + 1,2-diacylglycerol 3-diphosphate (1-16:0, 2-18:1)  (vacuolar membrane)

1225. phosphatidate (1-16:0, 2-18:1) transport, cell envelope-ER membrane
   phosphatidate (1-16:0, 2-18:1) [cell envelope] <-> phosphatidate (1-16:0, 2-18:1) [endoplasmic reticulum membrane]

1226. phosphatidate (1-16:0, 2-18:1) [endoplasmic reticulum membrane] SLIME rxn
   phosphatidate (1-16:0, 2-18:1) [endoplasmic reticulum membrane] -> 0.67494 phosphatidate backbone [endoplasmic reticulum membrane] + 0.256429 C16:0 chain [cytoplasm] + 0.282467 C18:1 chain [cytoplasm]

1227. phosphatidate transport
   phosphatidate backbone [endoplasmic reticulum membrane] -> phosphatidate backbone [cytoplasm]

1228. phosphatidate (1-16:1, 2-18:1) transport, lipid particle-ER membrane
   phosphatidate (1-16:1, 2-18:1) [lipid particle] <-> phosphatidate (1-16:1, 2-18:1) [endoplasmic reticulum membrane]

1229. phosphatidate (1-16:1, 2-18:1) transport, ER membrane-mitochondrial membrane
   phosphatidate (1-16:1, 2-18:1) [endoplasmic reticulum membrane] <-> phosphatidate (1-16:1, 2-18:1) [mitochondrial membrane]

1230. phosphatidate (1-16:1, 2-18:1) transport, ER membrane-Golgi membrane
   phosphatidate (1-16:1, 2-18:1) [endoplasmic reticulum membrane] <-> phosphatidate (1-16:1, 2-18:1) [Golgi membrane]

1231. PA phosphatase (1-16:1, 2-18:1), Golgi membrane, EC 3.1.3.-, 3.1.3.4
   H2O + phosphatidate (1-16:1, 2-18:1) -> phosphate + diglyceride (1-16:1, 2-18:1)  (Golgi membrane)
   Genes: COBRAProtein229 [LPP1]
   Evidence: PMID 22345606

1232. PA kinase (1-16:1, 2-18:1), Golgi membrane
   phosphatidate (1-16:1, 2-18:1) + ATP <-> ADP + 1,2-diacylglycerol 3-diphosphate (1-16:1, 2-18:1)  (Golgi membrane)

1233. DGPP phosphatase (1-16:1, 2-18:1), Golgi membrane, EC 3.1.3.-, 3.1.3.4
   H2O + 1,2-diacylglycerol 3-diphosphate (1-16:1, 2-18:1) -> phosphate + phosphatidate (1-16:1, 2-18:1) + H+  (Golgi membrane)
   Genes: COBRAProtein229 [LPP1]
   Evidence: PMID 22345606

1234. phosphatidate (1-16:1, 2-18:1) transport, ER membrane-vacuolar membrane
   phosphatidate (1-16:1, 2-18:1) [endoplasmic reticulum membrane] <-> phosphatidate (1-16:1, 2-18:1) [vacuolar membrane]

1235. PA kinase (1-16:1, 2-18:1), vacuolar membrane
   phosphatidate (1-16:1, 2-18:1) + ATP <-> ADP + 1,2-diacylglycerol 3-diphosphate (1-16:1, 2-18:1)  (vacuolar membrane)

1236. phosphatidate (1-16:1, 2-18:1) transport, cell envelope-ER membrane
   phosphatidate (1-16:1, 2-18:1) [cell envelope] <-> phosphatidate (1-16:1, 2-18:1) [endoplasmic reticulum membrane]

1237. phosphatidate (1-16:1, 2-18:1) [endoplasmic reticulum membrane] SLIME rxn
   phosphatidate (1-16:1, 2-18:1) [endoplasmic reticulum membrane] -> 0.672924 phosphatidate backbone [endoplasmic reticulum membrane] + 0.254413 C16:1 chain [cytoplasm] + 0.282467 C18:1 chain [cytoplasm]

1238. phosphatidate (1-18:0, 2-18:1) transport, lipid particle-ER membrane
   phosphatidate (1-18:0, 2-18:1) [lipid particle] <-> phosphatidate (1-18:0, 2-18:1) [endoplasmic reticulum membrane]

1239. phosphatidate (1-18:0, 2-18:1) transport, ER membrane-Golgi membrane
   phosphatidate (1-18:0, 2-18:1) [endoplasmic reticulum membrane] <-> phosphatidate (1-18:0, 2-18:1) [Golgi membrane]

1240. PA phosphatase (1-18:0, 2-18:1), Golgi membrane, EC 3.1.3.-, 3.1.3.4
   H2O + phosphatidate (1-18:0, 2-18:1) -> phosphate + diglyceride (1-18:0, 2-18:1)  (Golgi membrane)
   Genes: COBRAProtein229 [LPP1]
   Evidence: PMID 22345606

1241. PA kinase (1-18:0, 2-18:1), Golgi membrane
   phosphatidate (1-18:0, 2-18:1) + ATP <-> ADP + 1,2-diacylglycerol 3-diphosphate (1-18:0, 2-18:1)  (Golgi membrane)

1242. DGPP phosphatase (1-18:0, 2-18:1), Golgi membrane, EC 3.1.3.-, 3.1.3.4
   H2O + 1,2-diacylglycerol 3-diphosphate (1-18:0, 2-18:1) -> phosphate + phosphatidate (1-18:0, 2-18:1) + H+  (Golgi membrane)
   Genes: COBRAProtein229 [LPP1]
   Evidence: PMID 22345606

1243. phosphatidate (1-18:0, 2-18:1) transport, ER membrane-vacuolar membrane
   phosphatidate (1-18:0, 2-18:1) [endoplasmic reticulum membrane] <-> phosphatidate (1-18:0, 2-18:1) [vacuolar membrane]

1244. PA kinase (1-18:0, 2-18:1), vacuolar membrane
   phosphatidate (1-18:0, 2-18:1) + ATP <-> ADP + 1,2-diacylglycerol 3-diphosphate (1-18:0, 2-18:1)  (vacuolar membrane)

1245. phosphatidate (1-18:0, 2-18:1) transport, cell envelope-ER membrane
   phosphatidate (1-18:0, 2-18:1) [cell envelope] <-> phosphatidate (1-18:0, 2-18:1) [endoplasmic reticulum membrane]

1246. phosphatidate (1-18:0, 2-18:1) [endoplasmic reticulum membrane] SLIME rxn
   phosphatidate (1-18:0, 2-18:1) [endoplasmic reticulum membrane] -> 0.702993 phosphatidate backbone [endoplasmic reticulum membrane] + 0.284483 C18:0 chain [cytoplasm] + 0.282467 C18:1 chain [cytoplasm]

1247. phosphatidate (1-18:1, 2-18:1) transport, lipid particle-ER membrane
   phosphatidate (1-18:1, 2-18:1) [lipid particle] <-> phosphatidate (1-18:1, 2-18:1) [endoplasmic reticulum membrane]

1248. phosphatidate (1-18:1, 2-18:1) transport, ER membrane-Golgi membrane
   phosphatidate (1-18:1, 2-18:1) [endoplasmic reticulum membrane] <-> phosphatidate (1-18:1, 2-18:1) [Golgi membrane]

1249. PA phosphatase (1-18:1, 2-18:1), Golgi membrane, EC 3.1.3.-, 3.1.3.4
   H2O + phosphatidate (1-18:1, 2-18:1) -> phosphate + diglyceride (1-18:1, 2-18:1)  (Golgi membrane)
   Genes: COBRAProtein229 [LPP1]
   Evidence: PMID 22345606

1250. PA kinase (1-18:1, 2-18:1), Golgi membrane
   phosphatidate (1-18:1, 2-18:1) + ATP <-> ADP + 1,2-diacylglycerol 3-diphosphate (1-18:1, 2-18:1)  (Golgi membrane)

1251. DGPP phosphatase (1-18:1, 2-18:1), Golgi membrane, EC 3.1.3.-, 3.1.3.4
   H2O + 1,2-diacylglycerol 3-diphosphate (1-18:1, 2-18:1) -> phosphate + phosphatidate (1-18:1, 2-18:1) + H+  (Golgi membrane)
   Genes: COBRAProtein229 [LPP1]
   Evidence: PMID 22345606

1252. phosphatidate (1-18:1, 2-18:1) transport, ER membrane-vacuolar membrane
   phosphatidate (1-18:1, 2-18:1) [endoplasmic reticulum membrane] <-> phosphatidate (1-18:1, 2-18:1) [vacuolar membrane]

1253. PA kinase (1-18:1, 2-18:1), vacuolar membrane
   phosphatidate (1-18:1, 2-18:1) + ATP <-> ADP + 1,2-diacylglycerol 3-diphosphate (1-18:1, 2-18:1)  (vacuolar membrane)

1254. phosphatidate (1-18:1, 2-18:1) transport, cell envelope-ER membrane
   phosphatidate (1-18:1, 2-18:1) [cell envelope] <-> phosphatidate (1-18:1, 2-18:1) [endoplasmic reticulum membrane]

1255. phosphatidate (1-18:1, 2-18:1) [endoplasmic reticulum membrane] SLIME rxn
   phosphatidate (1-18:1, 2-18:1) [endoplasmic reticulum membrane] -> 0.700978 phosphatidate backbone [endoplasmic reticulum membrane] + 0.564934 C18:1 chain [cytoplasm]

1256. phosphatidyl-L-serine (1-16:0, 2-16:1) transport, ER membrane-mitochondrial membrane
   phosphatidyl-L-serine (1-16:0, 2-16:1) [endoplasmic reticulum membrane] <-> phosphatidyl-L-serine (1-16:0, 2-16:1) [mitochondrial membrane]

1257. phosphatidyl-L-serine (1-16:1, 2-16:1) transport, ER membrane-mitochondrial membrane
   phosphatidyl-L-serine (1-16:1, 2-16:1) [endoplasmic reticulum membrane] <-> phosphatidyl-L-serine (1-16:1, 2-16:1) [mitochondrial membrane]

1258. phosphatidyl-L-serine (1-18:0, 2-16:1) transport, ER membrane-mitochondrial membrane
   phosphatidyl-L-serine (1-18:0, 2-16:1) [endoplasmic reticulum membrane] <-> phosphatidyl-L-serine (1-18:0, 2-16:1) [mitochondrial membrane]

1259. phosphatidyl-L-serine (1-18:1, 2-16:1) transport, ER membrane-mitochondrial membrane
   phosphatidyl-L-serine (1-18:1, 2-16:1) [endoplasmic reticulum membrane] <-> phosphatidyl-L-serine (1-18:1, 2-16:1) [mitochondrial membrane]

1260. phosphatidyl-L-serine (1-16:0, 2-18:1) transport, ER membrane-mitochondrial membrane
   phosphatidyl-L-serine (1-16:0, 2-18:1) [endoplasmic reticulum membrane] <-> phosphatidyl-L-serine (1-16:0, 2-18:1) [mitochondrial membrane]

1261. phosphatidyl-L-serine (1-16:1, 2-18:1) transport, ER membrane-mitochondrial membrane
   phosphatidyl-L-serine (1-16:1, 2-18:1) [endoplasmic reticulum membrane] <-> phosphatidyl-L-serine (1-16:1, 2-18:1) [mitochondrial membrane]

1262. phosphatidyl-L-serine (1-18:0, 2-18:1) transport, ER membrane-mitochondrial membrane
   phosphatidyl-L-serine (1-18:0, 2-18:1) [endoplasmic reticulum membrane] <-> phosphatidyl-L-serine (1-18:0, 2-18:1) [mitochondrial membrane]

1263. phosphatidyl-L-serine (1-18:1, 2-18:1) transport, ER membrane-mitochondrial membrane
   phosphatidyl-L-serine (1-18:1, 2-18:1) [endoplasmic reticulum membrane] <-> phosphatidyl-L-serine (1-18:1, 2-18:1) [mitochondrial membrane]

1264. phosphatidylethanolamine (1-16:0, 2-16:1) transport, mitochondrial membrane-ER membrane
   phosphatidylethanolamine (1-16:0, 2-16:1) [mitochondrial membrane] <-> phosphatidylethanolamine (1-16:0, 2-16:1) [endoplasmic reticulum membrane]

1265. phosphatidylethanolamine (1-16:0, 2-16:1) [endoplasmic reticulum membrane] SLIME rxn
   phosphatidylethanolamine (1-16:0, 2-16:1) [endoplasmic reticulum membrane] -> 0.689954 phosphatidylethanolamine backbone [endoplasmic reticulum membrane] + 0.256429 C16:0 chain [cytoplasm] + 0.254413 C16:1 chain [cytoplasm]

1266. phosphatidylethanolamine transport, ER membrane-cytoplasm
   phosphatidylethanolamine backbone [endoplasmic reticulum membrane] <-> phosphatidylethanolamine backbone [cytoplasm]

1267. phosphatidylethanolamine (1-16:0, 2-16:1) transport, ER membrane-lipid particle
   phosphatidylethanolamine (1-16:0, 2-16:1) [endoplasmic reticulum membrane] <-> phosphatidylethanolamine (1-16:0, 2-16:1) [lipid particle]

1268. phosphatidylethanolamine (1-16:0, 2-16:1) transport, Golgi membrane-ER membrane
   phosphatidylethanolamine (1-16:0, 2-16:1) [Golgi membrane] <-> phosphatidylethanolamine (1-16:0, 2-16:1) [endoplasmic reticulum membrane]

1269. phosphatidylethanolamine (1-16:0, 2-16:1) transport, vacuolar membrane-ER membrane
   phosphatidylethanolamine (1-16:0, 2-16:1) [vacuolar membrane] <-> phosphatidylethanolamine (1-16:0, 2-16:1) [endoplasmic reticulum membrane]

1270. phosphatidylethanolamine (1-16:0, 2-16:1) transport, ER membrane-cell envelope
   phosphatidylethanolamine (1-16:0, 2-16:1) [endoplasmic reticulum membrane] <-> phosphatidylethanolamine (1-16:0, 2-16:1) [cell envelope]

1271. phosphatidylethanolamine (1-16:1, 2-16:1) transport, mitochondrial membrane-ER membrane
   phosphatidylethanolamine (1-16:1, 2-16:1) [mitochondrial membrane] <-> phosphatidylethanolamine (1-16:1, 2-16:1) [endoplasmic reticulum membrane]

1272. phosphatidylethanolamine (1-16:1, 2-16:1) [endoplasmic reticulum membrane] SLIME rxn
   phosphatidylethanolamine (1-16:1, 2-16:1) [endoplasmic reticulum membrane] -> 0.687939 phosphatidylethanolamine backbone [endoplasmic reticulum membrane] + 0.508826 C16:1 chain [cytoplasm]

1273. phosphatidylethanolamine (1-16:1, 2-16:1) transport, ER membrane-lipid particle
   phosphatidylethanolamine (1-16:1, 2-16:1) [endoplasmic reticulum membrane] <-> phosphatidylethanolamine (1-16:1, 2-16:1) [lipid particle]

1274. phosphatidylethanolamine (1-16:1, 2-16:1) transport, Golgi membrane-ER membrane
   phosphatidylethanolamine (1-16:1, 2-16:1) [Golgi membrane] <-> phosphatidylethanolamine (1-16:1, 2-16:1) [endoplasmic reticulum membrane]

1275. phosphatidylethanolamine (1-16:1, 2-16:1) transport, vacuolar membrane-ER membrane
   phosphatidylethanolamine (1-16:1, 2-16:1) [vacuolar membrane] <-> phosphatidylethanolamine (1-16:1, 2-16:1) [endoplasmic reticulum membrane]

1276. phosphatidylethanolamine (1-16:1, 2-16:1) transport, ER membrane-cell envelope
   phosphatidylethanolamine (1-16:1, 2-16:1) [endoplasmic reticulum membrane] <-> phosphatidylethanolamine (1-16:1, 2-16:1) [cell envelope]

1277. phosphatidylethanolamine (1-18:0, 2-16:1) transport, mitochondrial membrane-ER membrane
   phosphatidylethanolamine (1-18:0, 2-16:1) [mitochondrial membrane] <-> phosphatidylethanolamine (1-18:0, 2-16:1) [endoplasmic reticulum membrane]

1278. phosphatidylethanolamine (1-18:0, 2-16:1) [endoplasmic reticulum membrane] SLIME rxn
   phosphatidylethanolamine (1-18:0, 2-16:1) [endoplasmic reticulum membrane] -> 0.718008 phosphatidylethanolamine backbone [endoplasmic reticulum membrane] + 0.254413 C16:1 chain [cytoplasm] + 0.284483 C18:0 chain [cytoplasm]

1279. phosphatidylethanolamine (1-18:0, 2-16:1) transport, ER membrane-lipid particle
   phosphatidylethanolamine (1-18:0, 2-16:1) [endoplasmic reticulum membrane] <-> phosphatidylethanolamine (1-18:0, 2-16:1) [lipid particle]

1280. phosphatidylethanolamine (1-18:0, 2-16:1) transport, Golgi membrane-ER membrane
   phosphatidylethanolamine (1-18:0, 2-16:1) [Golgi membrane] <-> phosphatidylethanolamine (1-18:0, 2-16:1) [endoplasmic reticulum membrane]

1281. phosphatidylethanolamine (1-18:0, 2-16:1) transport, vacuolar membrane-ER membrane
   phosphatidylethanolamine (1-18:0, 2-16:1) [vacuolar membrane] <-> phosphatidylethanolamine (1-18:0, 2-16:1) [endoplasmic reticulum membrane]

1282. phosphatidylethanolamine (1-18:0, 2-16:1) transport, ER membrane-cell envelope
   phosphatidylethanolamine (1-18:0, 2-16:1) [endoplasmic reticulum membrane] <-> phosphatidylethanolamine (1-18:0, 2-16:1) [cell envelope]

1283. phosphatidylethanolamine (1-18:1, 2-16:1) transport, mitochondrial membrane-ER membrane
   phosphatidylethanolamine (1-18:1, 2-16:1) [mitochondrial membrane] <-> phosphatidylethanolamine (1-18:1, 2-16:1) [endoplasmic reticulum membrane]

1284. phosphatidylethanolamine (1-18:1, 2-16:1) [endoplasmic reticulum membrane] SLIME rxn
   phosphatidylethanolamine (1-18:1, 2-16:1) [endoplasmic reticulum membrane] -> 0.715992 phosphatidylethanolamine backbone [endoplasmic reticulum membrane] + 0.254413 C16:1 chain [cytoplasm] + 0.282467 C18:1 chain [cytoplasm]

1285. phosphatidylethanolamine (1-18:1, 2-16:1) transport, ER membrane-lipid particle
   phosphatidylethanolamine (1-18:1, 2-16:1) [endoplasmic reticulum membrane] <-> phosphatidylethanolamine (1-18:1, 2-16:1) [lipid particle]

1286. phosphatidylethanolamine (1-18:1, 2-16:1) transport, Golgi membrane-ER membrane
   phosphatidylethanolamine (1-18:1, 2-16:1) [Golgi membrane] <-> phosphatidylethanolamine (1-18:1, 2-16:1) [endoplasmic reticulum membrane]

1287. phosphatidylethanolamine (1-18:1, 2-16:1) transport, vacuolar membrane-ER membrane
   phosphatidylethanolamine (1-18:1, 2-16:1) [vacuolar membrane] <-> phosphatidylethanolamine (1-18:1, 2-16:1) [endoplasmic reticulum membrane]

1288. phosphatidylethanolamine (1-18:1, 2-16:1) transport, ER membrane-cell envelope
   phosphatidylethanolamine (1-18:1, 2-16:1) [endoplasmic reticulum membrane] <-> phosphatidylethanolamine (1-18:1, 2-16:1) [cell envelope]

1289. phosphatidylethanolamine (1-16:0, 2-18:1) transport, mitochondrial membrane-ER membrane
   phosphatidylethanolamine (1-16:0, 2-18:1) [mitochondrial membrane] <-> phosphatidylethanolamine (1-16:0, 2-18:1) [endoplasmic reticulum membrane]

1290. phosphatidylethanolamine (1-16:0, 2-18:1) [endoplasmic reticulum membrane] SLIME rxn
   phosphatidylethanolamine (1-16:0, 2-18:1) [endoplasmic reticulum membrane] -> 0.718008 phosphatidylethanolamine backbone [endoplasmic reticulum membrane] + 0.256429 C16:0 chain [cytoplasm] + 0.282467 C18:1 chain [cytoplasm]

1291. phosphatidylethanolamine (1-16:0, 2-18:1) transport, ER membrane-lipid particle
   phosphatidylethanolamine (1-16:0, 2-18:1) [endoplasmic reticulum membrane] <-> phosphatidylethanolamine (1-16:0, 2-18:1) [lipid particle]

1292. phosphatidylethanolamine (1-16:0, 2-18:1) transport, Golgi membrane-ER membrane
   phosphatidylethanolamine (1-16:0, 2-18:1) [Golgi membrane] <-> phosphatidylethanolamine (1-16:0, 2-18:1) [endoplasmic reticulum membrane]

1293. phosphatidylethanolamine (1-16:0, 2-18:1) transport, vacuolar membrane-ER membrane
   phosphatidylethanolamine (1-16:0, 2-18:1) [vacuolar membrane] <-> phosphatidylethanolamine (1-16:0, 2-18:1) [endoplasmic reticulum membrane]

1294. phosphatidylethanolamine (1-16:0, 2-18:1) transport, ER membrane-cell envelope
   phosphatidylethanolamine (1-16:0, 2-18:1) [endoplasmic reticulum membrane] <-> phosphatidylethanolamine (1-16:0, 2-18:1) [cell envelope]

1295. phosphatidylethanolamine (1-16:1, 2-18:1) transport, mitochondrial membrane-ER membrane
   phosphatidylethanolamine (1-16:1, 2-18:1) [mitochondrial membrane] <-> phosphatidylethanolamine (1-16:1, 2-18:1) [endoplasmic reticulum membrane]

1296. phosphatidylethanolamine (1-16:1, 2-18:1) [endoplasmic reticulum membrane] SLIME rxn
   phosphatidylethanolamine (1-16:1, 2-18:1) [endoplasmic reticulum membrane] -> 0.715992 phosphatidylethanolamine backbone [endoplasmic reticulum membrane] + 0.254413 C16:1 chain [cytoplasm] + 0.282467 C18:1 chain [cytoplasm]

1297. phosphatidylethanolamine (1-16:1, 2-18:1) transport, ER membrane-lipid particle
   phosphatidylethanolamine (1-16:1, 2-18:1) [endoplasmic reticulum membrane] <-> phosphatidylethanolamine (1-16:1, 2-18:1) [lipid particle]

1298. phosphatidylethanolamine (1-16:1, 2-18:1) transport, Golgi membrane-ER membrane
   phosphatidylethanolamine (1-16:1, 2-18:1) [Golgi membrane] <-> phosphatidylethanolamine (1-16:1, 2-18:1) [endoplasmic reticulum membrane]

1299. phosphatidylethanolamine (1-16:1, 2-18:1) transport, vacuolar membrane-ER membrane
   phosphatidylethanolamine (1-16:1, 2-18:1) [vacuolar membrane] <-> phosphatidylethanolamine (1-16:1, 2-18:1) [endoplasmic reticulum membrane]

1300. phosphatidylethanolamine (1-16:1, 2-18:1) transport, ER membrane-cell envelope
   phosphatidylethanolamine (1-16:1, 2-18:1) [endoplasmic reticulum membrane] <-> phosphatidylethanolamine (1-16:1, 2-18:1) [cell envelope]

1301. phosphatidylethanolamine (1-18:0, 2-18:1) transport, mitochondrial membrane-ER membrane
   phosphatidylethanolamine (1-18:0, 2-18:1) [mitochondrial membrane] <-> phosphatidylethanolamine (1-18:0, 2-18:1) [endoplasmic reticulum membrane]

1302. phosphatidylethanolamine (1-18:0, 2-18:1) [endoplasmic reticulum membrane] SLIME rxn
   phosphatidylethanolamine (1-18:0, 2-18:1) [endoplasmic reticulum membrane] -> 0.746062 phosphatidylethanolamine backbone [endoplasmic reticulum membrane] + 0.284483 C18:0 chain [cytoplasm] + 0.282467 C18:1 chain [cytoplasm]

1303. phosphatidylethanolamine (1-18:0, 2-18:1) transport, ER membrane-lipid particle
   phosphatidylethanolamine (1-18:0, 2-18:1) [endoplasmic reticulum membrane] <-> phosphatidylethanolamine (1-18:0, 2-18:1) [lipid particle]

1304. phosphatidylethanolamine (1-18:0, 2-18:1) transport, Golgi membrane-ER membrane
   phosphatidylethanolamine (1-18:0, 2-18:1) [Golgi membrane] <-> phosphatidylethanolamine (1-18:0, 2-18:1) [endoplasmic reticulum membrane]

1305. phosphatidylethanolamine (1-18:0, 2-18:1) transport, vacuolar membrane-ER membrane
   phosphatidylethanolamine (1-18:0, 2-18:1) [vacuolar membrane] <-> phosphatidylethanolamine (1-18:0, 2-18:1) [endoplasmic reticulum membrane]

1306. phosphatidylethanolamine (1-18:0, 2-18:1) transport, ER membrane-cell envelope
   phosphatidylethanolamine (1-18:0, 2-18:1) [endoplasmic reticulum membrane] <-> phosphatidylethanolamine (1-18:0, 2-18:1) [cell envelope]

1307. phosphatidylethanolamine (1-18:1, 2-18:1) transport, mitochondrial membrane-ER membrane
   phosphatidylethanolamine (1-18:1, 2-18:1) [mitochondrial membrane] <-> phosphatidylethanolamine (1-18:1, 2-18:1) [endoplasmic reticulum membrane]

1308. phosphatidylethanolamine (1-18:1, 2-18:1) [endoplasmic reticulum membrane] SLIME rxn
   phosphatidylethanolamine (1-18:1, 2-18:1) [endoplasmic reticulum membrane] -> 0.744046 phosphatidylethanolamine backbone [endoplasmic reticulum membrane] + 0.564934 C18:1 chain [cytoplasm]

1309. phosphatidylethanolamine (1-18:1, 2-18:1) transport, ER membrane-lipid particle
   phosphatidylethanolamine (1-18:1, 2-18:1) [endoplasmic reticulum membrane] <-> phosphatidylethanolamine (1-18:1, 2-18:1) [lipid particle]

1310. phosphatidylethanolamine (1-18:1, 2-18:1) transport, Golgi membrane-ER membrane
   phosphatidylethanolamine (1-18:1, 2-18:1) [Golgi membrane] <-> phosphatidylethanolamine (1-18:1, 2-18:1) [endoplasmic reticulum membrane]

1311. phosphatidylethanolamine (1-18:1, 2-18:1) transport, vacuolar membrane-ER membrane
   phosphatidylethanolamine (1-18:1, 2-18:1) [vacuolar membrane] <-> phosphatidylethanolamine (1-18:1, 2-18:1) [endoplasmic reticulum membrane]

1312. phosphatidylethanolamine (1-18:1, 2-18:1) transport, ER membrane-cell envelope
   phosphatidylethanolamine (1-18:1, 2-18:1) [endoplasmic reticulum membrane] <-> phosphatidylethanolamine (1-18:1, 2-18:1) [cell envelope]

1313. phosphatidyl-L-serine (1-16:0, 2-16:1) transport, ER membrane-Golgi membrane
   phosphatidyl-L-serine (1-16:0, 2-16:1) [endoplasmic reticulum membrane] <-> phosphatidyl-L-serine (1-16:0, 2-16:1) [Golgi membrane]

1314. phosphatidyl-L-serine (1-16:1, 2-16:1) transport, ER membrane-Golgi membrane
   phosphatidyl-L-serine (1-16:1, 2-16:1) [endoplasmic reticulum membrane] <-> phosphatidyl-L-serine (1-16:1, 2-16:1) [Golgi membrane]

1315. phosphatidyl-L-serine (1-18:0, 2-16:1) transport, ER membrane-Golgi membrane
   phosphatidyl-L-serine (1-18:0, 2-16:1) [endoplasmic reticulum membrane] <-> phosphatidyl-L-serine (1-18:0, 2-16:1) [Golgi membrane]

1316. phosphatidyl-L-serine (1-18:1, 2-16:1) transport, ER membrane-Golgi membrane
   phosphatidyl-L-serine (1-18:1, 2-16:1) [endoplasmic reticulum membrane] <-> phosphatidyl-L-serine (1-18:1, 2-16:1) [Golgi membrane]

1317. phosphatidyl-L-serine (1-16:0, 2-18:1) transport, ER membrane-Golgi membrane
   phosphatidyl-L-serine (1-16:0, 2-18:1) [endoplasmic reticulum membrane] <-> phosphatidyl-L-serine (1-16:0, 2-18:1) [Golgi membrane]

1318. phosphatidyl-L-serine (1-16:1, 2-18:1) transport, ER membrane-Golgi membrane
   phosphatidyl-L-serine (1-16:1, 2-18:1) [endoplasmic reticulum membrane] <-> phosphatidyl-L-serine (1-16:1, 2-18:1) [Golgi membrane]

1319. phosphatidyl-L-serine (1-18:0, 2-18:1) transport, ER membrane-Golgi membrane
   phosphatidyl-L-serine (1-18:0, 2-18:1) [endoplasmic reticulum membrane] <-> phosphatidyl-L-serine (1-18:0, 2-18:1) [Golgi membrane]

1320. phosphatidyl-L-serine (1-18:1, 2-18:1) transport, ER membrane-Golgi membrane
   phosphatidyl-L-serine (1-18:1, 2-18:1) [endoplasmic reticulum membrane] <-> phosphatidyl-L-serine (1-18:1, 2-18:1) [Golgi membrane]

1321. phosphatidyl-L-serine (1-16:0, 2-16:1) transport, ER membrane-vacuolar membrane
   phosphatidyl-L-serine (1-16:0, 2-16:1) [endoplasmic reticulum membrane] <-> phosphatidyl-L-serine (1-16:0, 2-16:1) [vacuolar membrane]

1322. phosphatidyl-L-serine (1-16:1, 2-16:1) transport, ER membrane-vacuolar membrane
   phosphatidyl-L-serine (1-16:1, 2-16:1) [endoplasmic reticulum membrane] <-> phosphatidyl-L-serine (1-16:1, 2-16:1) [vacuolar membrane]

1323. phosphatidyl-L-serine (1-18:0, 2-16:1) transport, ER membrane-vacuolar membrane
   phosphatidyl-L-serine (1-18:0, 2-16:1) [endoplasmic reticulum membrane] <-> phosphatidyl-L-serine (1-18:0, 2-16:1) [vacuolar membrane]

1324. phosphatidyl-L-serine (1-18:1, 2-16:1) transport, ER membrane-vacuolar membrane
   phosphatidyl-L-serine (1-18:1, 2-16:1) [endoplasmic reticulum membrane] <-> phosphatidyl-L-serine (1-18:1, 2-16:1) [vacuolar membrane]

1325. phosphatidyl-L-serine (1-16:0, 2-18:1) transport, ER membrane-vacuolar membrane
   phosphatidyl-L-serine (1-16:0, 2-18:1) [endoplasmic reticulum membrane] <-> phosphatidyl-L-serine (1-16:0, 2-18:1) [vacuolar membrane]

1326. phosphatidyl-L-serine (1-16:1, 2-18:1) transport, ER membrane-vacuolar membrane
   phosphatidyl-L-serine (1-16:1, 2-18:1) [endoplasmic reticulum membrane] <-> phosphatidyl-L-serine (1-16:1, 2-18:1) [vacuolar membrane]

1327. phosphatidyl-L-serine (1-18:0, 2-18:1) transport, ER membrane-vacuolar membrane
   phosphatidyl-L-serine (1-18:0, 2-18:1) [endoplasmic reticulum membrane] <-> phosphatidyl-L-serine (1-18:0, 2-18:1) [vacuolar membrane]

1328. phosphatidyl-L-serine (1-18:1, 2-18:1) transport, ER membrane-vacuolar membrane
   phosphatidyl-L-serine (1-18:1, 2-18:1) [endoplasmic reticulum membrane] <-> phosphatidyl-L-serine (1-18:1, 2-18:1) [vacuolar membrane]

1329. phosphatidylcholine (1-16:0, 2-16:1) transport, ER membrane-cell envelope
   phosphatidylcholine (1-16:0, 2-16:1) [endoplasmic reticulum membrane] <-> phosphatidylcholine (1-16:0, 2-16:1) [cell envelope]

1330. phosphatidylcholine (1-16:1, 2-16:1) transport, ER membrane-cell envelope
   phosphatidylcholine (1-16:1, 2-16:1) [endoplasmic reticulum membrane] <-> phosphatidylcholine (1-16:1, 2-16:1) [cell envelope]

1331. phosphatidylcholine (1-18:0, 2-16:1) transport, ER membrane-cell envelope
   phosphatidylcholine (1-18:0, 2-16:1) [endoplasmic reticulum membrane] <-> phosphatidylcholine (1-18:0, 2-16:1) [cell envelope]

1332. phosphatidylcholine (1-18:1, 2-16:1) transport, ER membrane-cell envelope
   phosphatidylcholine (1-18:1, 2-16:1) [endoplasmic reticulum membrane] <-> phosphatidylcholine (1-18:1, 2-16:1) [cell envelope]

1333. phosphatidylcholine (1-16:0, 2-18:1) transport, ER membrane-cell envelope
   phosphatidylcholine (1-16:0, 2-18:1) [endoplasmic reticulum membrane] <-> phosphatidylcholine (1-16:0, 2-18:1) [cell envelope]

1334. phosphatidylcholine (1-16:1, 2-18:1) transport, ER membrane-cell envelope
   phosphatidylcholine (1-16:1, 2-18:1) [endoplasmic reticulum membrane] <-> phosphatidylcholine (1-16:1, 2-18:1) [cell envelope]

1335. phosphatidylcholine (1-18:0, 2-18:1) transport, ER membrane-cell envelope
   phosphatidylcholine (1-18:0, 2-18:1) [endoplasmic reticulum membrane] <-> phosphatidylcholine (1-18:0, 2-18:1) [cell envelope]

1336. phosphatidylcholine (1-18:1, 2-18:1) transport, ER membrane-cell envelope
   phosphatidylcholine (1-18:1, 2-18:1) [endoplasmic reticulum membrane] <-> phosphatidylcholine (1-18:1, 2-18:1) [cell envelope]

1337. phosphatidyl-L-serine (1-16:0, 2-16:1) transport, ER membrane-cell envelope
   phosphatidyl-L-serine (1-16:0, 2-16:1) [endoplasmic reticulum membrane] <-> phosphatidyl-L-serine (1-16:0, 2-16:1) [cell envelope]

1338. phosphatidyl-L-serine (1-16:1, 2-16:1) transport, ER membrane-cell envelope
   phosphatidyl-L-serine (1-16:1, 2-16:1) [endoplasmic reticulum membrane] <-> phosphatidyl-L-serine (1-16:1, 2-16:1) [cell envelope]

1339. phosphatidyl-L-serine (1-18:0, 2-16:1) transport, ER membrane-cell envelope
   phosphatidyl-L-serine (1-18:0, 2-16:1) [endoplasmic reticulum membrane] <-> phosphatidyl-L-serine (1-18:0, 2-16:1) [cell envelope]

1340. phosphatidyl-L-serine (1-18:1, 2-16:1) transport, ER membrane-cell envelope
   phosphatidyl-L-serine (1-18:1, 2-16:1) [endoplasmic reticulum membrane] <-> phosphatidyl-L-serine (1-18:1, 2-16:1) [cell envelope]

1341. phosphatidyl-L-serine (1-16:0, 2-18:1) transport, ER membrane-cell envelope
   phosphatidyl-L-serine (1-16:0, 2-18:1) [endoplasmic reticulum membrane] <-> phosphatidyl-L-serine (1-16:0, 2-18:1) [cell envelope]

1342. phosphatidyl-L-serine (1-16:1, 2-18:1) transport, ER membrane-cell envelope
   phosphatidyl-L-serine (1-16:1, 2-18:1) [endoplasmic reticulum membrane] <-> phosphatidyl-L-serine (1-16:1, 2-18:1) [cell envelope]

1343. phosphatidyl-L-serine (1-18:0, 2-18:1) transport, ER membrane-cell envelope
   phosphatidyl-L-serine (1-18:0, 2-18:1) [endoplasmic reticulum membrane] <-> phosphatidyl-L-serine (1-18:0, 2-18:1) [cell envelope]

1344. phosphatidyl-L-serine (1-18:1, 2-18:1) transport, ER membrane-cell envelope
   phosphatidyl-L-serine (1-18:1, 2-18:1) [endoplasmic reticulum membrane] <-> phosphatidyl-L-serine (1-18:1, 2-18:1) [cell envelope]

1345. lignoceric acid transport, cell envelope-ER membrane
   lignoceric acid [cell envelope] <-> lignoceric acid [endoplasmic reticulum membrane]

1346. lignoceric acid transport, ER membrane-lipid particle
   lignoceric acid [endoplasmic reticulum membrane] <-> lignoceric acid [lipid particle]

1347. fatty-acid--CoA ligase (lignoceric acid), lipid particle
   coenzyme A + ATP + lignoceric acid <-> diphosphate + AMP + tetracosanoyl-CoA  (lipid particle)
   Genes: COBRAProtein49 [FAT1]
   Evidence: PMID 22345606

1348. lignoceric acid transport, ER membrane-ER
   lignoceric acid [endoplasmic reticulum membrane] <-> lignoceric acid [endoplasmic reticulum]

1349. cerotic acid transport, cell envelope-ER membrane
   cerotic acid [cell envelope] <-> cerotic acid [endoplasmic reticulum membrane]

1350. cerotic acid transport, ER membrane-lipid particle
   cerotic acid [endoplasmic reticulum membrane] <-> cerotic acid [lipid particle]

1351. fatty-acid--CoA ligase (cerotic acid), lipid particle
   coenzyme A + ATP + cerotic acid <-> diphosphate + AMP + hexacosanoyl-CoA  (lipid particle)
   Genes: COBRAProtein49 [FAT1]
   Evidence: PMID 22345606

1352. cerotic acid transport, ER membrane-ER
   cerotic acid [endoplasmic reticulum membrane] <-> cerotic acid [endoplasmic reticulum]

1353. phosphatidate (1-16:0, 2-16:1) transport, cell envelope-ER membrane
   phosphatidate (1-16:0, 2-16:1) [cell envelope] <-> phosphatidate (1-16:0, 2-16:1) [endoplasmic reticulum membrane]

1354. phosphatidate (1-16:0, 2-16:1) transport, ER membrane-mitochondrial membrane
   phosphatidate (1-16:0, 2-16:1) [endoplasmic reticulum membrane] <-> phosphatidate (1-16:0, 2-16:1) [mitochondrial membrane]

1355. phosphatidate (1-16:0, 2-16:1) transport, ER membrane-Golgi membrane
   phosphatidate (1-16:0, 2-16:1) [endoplasmic reticulum membrane] <-> phosphatidate (1-16:0, 2-16:1) [Golgi membrane]

1356. PA phosphatase (1-16:0, 2-16:1), Golgi membrane, EC 3.1.3.-, 3.1.3.4
   phosphatidate (1-16:0, 2-16:1) + H2O -> phosphate + diglyceride (1-16:0, 2-16:1)  (Golgi membrane)
   Genes: COBRAProtein229 [LPP1]
   Evidence: PMID 22345606

1357. PA kinase (1-16:0, 2-16:1), Golgi membrane
   phosphatidate (1-16:0, 2-16:1) + ATP <-> ADP + 1,2-diacylglycerol 3-diphosphate (1-16:0, 2-16:1)  (Golgi membrane)

1358. DGPP phosphatase (1-16:0, 2-16:1), Golgi membrane, EC 3.1.3.-, 3.1.3.4
   H2O + 1,2-diacylglycerol 3-diphosphate (1-16:0, 2-16:1) -> phosphatidate (1-16:0, 2-16:1) + phosphate + H+  (Golgi membrane)
   Genes: COBRAProtein229 [LPP1]
   Evidence: PMID 22345606

1359. phosphatidate (1-16:0, 2-16:1) transport, ER membrane-vacuolar membrane
   phosphatidate (1-16:0, 2-16:1) [endoplasmic reticulum membrane] <-> phosphatidate (1-16:0, 2-16:1) [vacuolar membrane]

1360. PA kinase (1-16:0, 2-16:1), vacuolar membrane
   phosphatidate (1-16:0, 2-16:1) + ATP <-> ADP + 1,2-diacylglycerol 3-diphosphate (1-16:0, 2-16:1)  (vacuolar membrane)

1361. phosphatidate (1-16:0, 2-16:1) [endoplasmic reticulum membrane] SLIME rxn
   phosphatidate (1-16:0, 2-16:1) [endoplasmic reticulum membrane] -> 0.64487 phosphatidate backbone [endoplasmic reticulum membrane] + 0.256429 C16:0 chain [cytoplasm] + 0.254413 C16:1 chain [cytoplasm]

1362. phosphatidate (1-16:1, 2-16:1) transport, cell envelope-ER membrane
   phosphatidate (1-16:1, 2-16:1) [cell envelope] <-> phosphatidate (1-16:1, 2-16:1) [endoplasmic reticulum membrane]

1363. phosphatidate (1-16:1, 2-16:1) transport, ER membrane-mitochondrial membrane
   phosphatidate (1-16:1, 2-16:1) [endoplasmic reticulum membrane] <-> phosphatidate (1-16:1, 2-16:1) [mitochondrial membrane]

1364. phosphatidate (1-16:1, 2-16:1) transport, ER membrane-Golgi membrane
   phosphatidate (1-16:1, 2-16:1) [endoplasmic reticulum membrane] <-> phosphatidate (1-16:1, 2-16:1) [Golgi membrane]

1365. PA phosphatase (1-16:1, 2-16:1), Golgi membrane, EC 3.1.3.-, 3.1.3.4
   H2O + phosphatidate (1-16:1, 2-16:1) -> phosphate + diglyceride (1-16:1, 2-16:1)  (Golgi membrane)
   Genes: COBRAProtein229 [LPP1]
   Evidence: PMID 22345606

1366. PA kinase (1-16:1, 2-16:1), Golgi membrane
   phosphatidate (1-16:1, 2-16:1) + ATP <-> ADP + 1,2-diacylglycerol 3-diphosphate (1-16:1, 2-16:1)  (Golgi membrane)

1367. DGPP phosphatase (1-16:1, 2-16:1), Golgi membrane, EC 3.1.3.-, 3.1.3.4
   H2O + 1,2-diacylglycerol 3-diphosphate (1-16:1, 2-16:1) -> phosphate + phosphatidate (1-16:1, 2-16:1) + H+  (Golgi membrane)
   Genes: COBRAProtein229 [LPP1]
   Evidence: PMID 22345606

1368. phosphatidate (1-16:1, 2-16:1) transport, ER membrane-vacuolar membrane
   phosphatidate (1-16:1, 2-16:1) [endoplasmic reticulum membrane] <-> phosphatidate (1-16:1, 2-16:1) [vacuolar membrane]

1369. PA kinase (1-16:1, 2-16:1), vacuolar membrane
   phosphatidate (1-16:1, 2-16:1) + ATP <-> ADP + 1,2-diacylglycerol 3-diphosphate (1-16:1, 2-16:1)  (vacuolar membrane)

1370. phosphatidate (1-16:1, 2-16:1) [endoplasmic reticulum membrane] SLIME rxn
   phosphatidate (1-16:1, 2-16:1) [endoplasmic reticulum membrane] -> 0.64487 phosphatidate backbone [endoplasmic reticulum membrane] + 0.508826 C16:1 chain [cytoplasm]

1371. phosphatidate (1-18:0, 2-16:1) transport, cell envelope-ER membrane
   phosphatidate (1-18:0, 2-16:1) [cell envelope] <-> phosphatidate (1-18:0, 2-16:1) [endoplasmic reticulum membrane]

1372. phosphatidate (1-18:0, 2-16:1) transport, ER membrane-mitochondrial membrane
   phosphatidate (1-18:0, 2-16:1) [endoplasmic reticulum membrane] <-> phosphatidate (1-18:0, 2-16:1) [mitochondrial membrane]